# Biosynthesis of nucleotide sugars - Endozoicomonas sp. SCSIO W0465
KEGG pathway enw01250
Organism: Endozoicomonas sp. SCSIO W0465 (Prokaryotes > Bacteria > other Gammaproteobacteria > Endozoicomonas)
Derived from the reference map by orthology, which does not show that the pathway is active here.
Class: Pathway map

[UDP-MurNAc biosynthesis, Fru-6P => UDP-MurNAc (module M00995, complete in this genome)]
1) D-Fructose 6-phosphate => D-Glucosamine 6-phosphate. L-Glutamine + D-Fructose 6-phosphate <=> L-Glutamate + D-Glucosamine 6-phosphate (R00768, EC 2.6.1.16). Catalysed by glutamine---fructose-6-phosphate transaminase (isomerizing): glmS (MJO57_29520).
2) D-Glucosamine 6-phosphate => alpha-D-Glucosamine 1-phosphate. alpha-D-Glucosamine 1-phosphate <=> D-Glucosamine 6-phosphate (R02060, EC 5.4.2.10). Catalysed by phosphoglucosamine mutase: glmM (MJO57_04030).
3) alpha-D-Glucosamine 1-phosphate => N-Acetyl-alpha-D-glucosamine 1-phosphate. Acetyl-CoA + alpha-D-Glucosamine 1-phosphate <=> CoA + N-Acetyl-alpha-D-glucosamine 1-phosphate (R05332, EC 2.3.1.157). Catalysed by bifunctional UDP-N-acetylglucosamine pyrophosphorylase / glucosamine-1-phosphate N-acetyltransferase: glmU (MJO57_29525).
4) N-Acetyl-alpha-D-glucosamine 1-phosphate => UDP-N-acetyl-alpha-D-glucosamine. UTP + N-Acetyl-alpha-D-glucosamine 1-phosphate <=> Diphosphate + UDP-N-acetyl-alpha-D-glucosamine (R00416, EC 2.7.7.23). Catalysed by bifunctional UDP-N-acetylglucosamine pyrophosphorylase / glucosamine-1-phosphate N-acetyltransferase: glmU.
5) UDP-N-acetyl-alpha-D-glucosamine => UDP-N-acetyl-3-(1-carboxyvinyl)-D-glucosamine. Phosphoenolpyruvate + UDP-N-acetyl-alpha-D-glucosamine <=> UDP-N-acetyl-3-(1-carboxyvinyl)-D-glucosamine + Orthophosphate (R00660, EC 2.5.1.7). Catalysed by UDP-N-acetylglucosamine 1-carboxyvinyltransferase: murA (MJO57_08635).
6) UDP-N-acetyl-3-(1-carboxyvinyl)-D-glucosamine => UDP-N-acetylmuramate. UDP-N-acetylmuramate + NAD+ <=> UDP-N-acetyl-3-(1-carboxyvinyl)-D-glucosamine + NADH + H+ (R03191, EC 1.3.1.98). Catalysed by UDP-N-acetylmuramate dehydrogenase: murB (MJO57_19905). Alternatively: UDP-N-acetylmuramate + NADP+ <=> UDP-N-acetyl-3-(1-carboxyvinyl)-D-glucosamine + NADPH + H+ (R03192, EC 1.3.1.98). Catalysed by UDP-N-acetylmuramate dehydrogenase: murB.

[GDP-DDmanHep biosynthesis, sedoheptulose-7P => GDP-DDmanHep (module M01028, complete in this genome)]
1) Sedoheptulose 7-phosphate <=> D-glycero-alpha-D-manno-Heptose 7-phosphate (R09769, EC 5.3.1.28). Catalysed by D-sedoheptulose 7-phosphate isomerase: lpcA (MJO57_00025), MJO57_17210, MJO57_22595.
2) D-glycero-alpha-D-manno-Heptose 7-phosphate => D-glycero-alpha-D-manno-Heptose 1,7-bisphosphate. D-glycero-alpha-D-manno-Heptose 7-phosphate + ATP <=> D-glycero-alpha-D-manno-Heptose 1,7-bisphosphate + ADP (R09770, EC 2.7.1.168). Catalysed by D-glycero-alpha-D-manno-heptose-7-phosphate kinase: MJO57_17205.
3) D-glycero-alpha-D-manno-Heptose 1,7-bisphosphate => D-glycero-alpha-D-manno-Heptose 1-phosphate. D-glycero-alpha-D-manno-Heptose 1,7-bisphosphate + H2O <=> D-glycero-alpha-D-manno-Heptose 1-phosphate + Orthophosphate (R09771, EC 3.1.3.83). Catalysed by D-glycero-D-manno-heptose 1,7-bisphosphate phosphatase: gmhB (MJO57_00035).
4) D-glycero-alpha-D-manno-Heptose 1-phosphate => GDP-D-glycero-alpha-D-manno-heptose. D-glycero-alpha-D-manno-Heptose 1-phosphate + GTP <=> GDP-D-glycero-alpha-D-manno-heptose + Diphosphate (R09772, EC 2.7.7.71). Catalysed by D-glycero-alpha-D-manno-heptose 1-phosphate guanylyltransferase: MJO57_17215.

[UDP-MurNAc biosynthesis, anhMurNAc => UDP-MurNAc (module M00996, complete in this genome)]
1) 1,6-Anhydro-N-acetyl-beta-muramate => N-Acetylmuramic acid 6-phosphate. ATP + 1,6-Anhydro-N-acetyl-beta-muramate + H2O <=> ADP + N-Acetylmuramic acid 6-phosphate (R12755, EC 2.7.1.170). Catalysed by anhydro-N-acetylmuramic acid kinase: MJO57_10055.
2) N-Acetylmuramic acid 6-phosphate => N-Acetylmuramate. N-Acetylmuramic acid 6-phosphate + H2O <=> N-Acetylmuramate + Orthophosphate (R11785, EC 3.1.3.105). Catalysed by N-acetyl-D-muramate 6-phosphate phosphatase: MJO57_13600.
3) N-Acetylmuramate => N-Acetylmuramic acid alpha-1-phosphate. N-Acetylmuramate + ATP <=> N-Acetylmuramic acid alpha-1-phosphate + ADP (R11024, EC 2.7.1.221). Catalysed by N-acetylmuramate 1-kinase: MJO57_26480.
4) N-Acetylmuramic acid alpha-1-phosphate => UDP-N-acetylmuramate. N-Acetylmuramic acid alpha-1-phosphate + UTP <=> UDP-N-acetylmuramate + Diphosphate (R11025, EC 2.7.7.99). Catalysed by N-acetyl-alpha-D-muramate 1-phosphate uridylyltransferase: MJO57_26485.

[UDP-Glc biosynthesis, Glc => UDP-Glc (module M00549, complete in this genome)]
1) alpha-D-Glucose => alpha-D-Glucose 6-phosphate. ATP + alpha-D-Glucose <=> ADP + alpha-D-Glucose 6-phosphate (R01786, EC 2.7.1.2). Catalysed by glucokinase: glk (MJO57_20775).
2) alpha-D-Glucose 6-phosphate => D-Glucose 1-phosphate. D-Glucose 1-phosphate <=> alpha-D-Glucose 6-phosphate (R00959, EC 5.4.2.2). Catalysed by phosphoglucomutase: pgm (MJO57_10170).
3) D-Glucose 1-phosphate => UDP-glucose. UTP + D-Glucose 1-phosphate <=> Diphosphate + UDP-glucose (R00289, EC 2.7.7.9). Catalysed by UTP--glucose-1-phosphate uridylyltransferase: galU (MJO57_06545), galU (MJO57_24305), galU (MJO57_27200), galU (MJO57_30665).

[UDP-Gal biosynthesis, Gal => UDP-Gal (module M00554, complete in this genome)]
1) alpha-D-Galactose => alpha-D-Galactose 1-phosphate. ATP + alpha-D-Galactose <=> ADP + alpha-D-Galactose 1-phosphate (R01092, EC 2.7.1.6). Catalysed by galactokinase: galK (MJO57_12490).
2) alpha-D-Galactose 1-phosphate => UDP-alpha-D-galactose. UDP-glucose + alpha-D-Galactose 1-phosphate <=> D-Glucose 1-phosphate + UDP-alpha-D-galactose (R00955, EC 2.7.7.12). Catalysed by UDPglucose--hexose-1-phosphate uridylyltransferase: MJO57_12495.

[ADP-LDmanHep biosynthesis, sedoheptulose-7P => ADP-LDmanHep (module M00064, partly present)]
1) Sedoheptulose 7-phosphate <=> D-glycero-beta-D-manno-Heptose 7-phosphate (R05645, EC 5.3.1.28). Catalysed by D-sedoheptulose 7-phosphate isomerase: lpcA, MJO57_17210, MJO57_22595.
2) D-glycero-beta-D-manno-Heptose 7-phosphate => D-glycero-beta-D-manno-Heptose 1,7-bisphosphate. ATP + D-glycero-beta-D-manno-Heptose 7-phosphate <=> ADP + D-glycero-beta-D-manno-Heptose 1,7-bisphosphate (R05646, EC 2.7.1.167). Catalysed by D-beta-D-heptose 7-phosphate kinase / D-beta-D-heptose 1-phosphate adenosyltransferase: hldE (MJO57_25200).
3) D-glycero-beta-D-manno-Heptose 1,7-bisphosphate => D-glycero-beta-D-manno-Heptose 1-phosphate. D-glycero-beta-D-manno-Heptose 1,7-bisphosphate + H2O <=> D-glycero-beta-D-manno-Heptose 1-phosphate + Orthophosphate (R05647, EC 3.1.3.82). Catalysed by D-glycero-D-manno-heptose 1,7-bisphosphate phosphatase: gmhB.
4) D-glycero-beta-D-manno-Heptose 1-phosphate => ADP-D-glycero-beta-D-manno-heptose. ATP + D-glycero-beta-D-manno-Heptose 1-phosphate <=> Diphosphate + ADP-D-glycero-beta-D-manno-heptose (R05644, EC 2.7.7.70). Catalysed by D-beta-D-heptose 7-phosphate kinase / D-beta-D-heptose 1-phosphate adenosyltransferase: hldE.
5) ADP-D-glycero-beta-D-manno-heptose => ADP-L-glycero-beta-D-manno-heptose. Reaction R05176. No gene is listed for this step.

[CMP-KDO biosynthesis, ribulose-5P => CMP-KDO (module M00063, partly present)]
1) D-Ribulose 5-phosphate => D-Arabinose 5-phosphate. D-Arabinose 5-phosphate <=> D-Ribulose 5-phosphate (R01530, EC 5.3.1.13). Catalysed by arabinose-5-phosphate isomerase: MJO57_08715, MJO57_28475.
2) D-Arabinose 5-phosphate => 3-Deoxy-D-manno-octulosonate 8-phosphate. 3-Deoxy-D-manno-octulosonate 8-phosphate + Orthophosphate <=> Phosphoenolpyruvate + D-Arabinose 5-phosphate + H2O (R03254, EC 2.5.1.55). Catalysed by 2-dehydro-3-deoxyphosphooctonate aldolase (KDO 8-P synthase): kdsA (MJO57_17745).
3) 3-Deoxy-D-manno-octulosonate 8-phosphate => 3-Deoxy-D-manno-octulosonate. Reaction R03350. No gene is listed for this step.
4) 3-Deoxy-D-manno-octulosonate => CMP-3-deoxy-D-manno-octulosonate. CTP + 3-Deoxy-D-manno-octulosonate <=> Diphosphate + CMP-3-deoxy-D-manno-octulosonate (R03351, EC 2.7.7.38). Catalysed by 3-deoxy-manno-octulosonate cytidylyltransferase (CMP-KDO synthetase): kdsB (MJO57_19915).

[GDP-Man biosynthesis, Man => GDP-Man (module M01015, partly present)]
1) D-Mannose => D-Mannose 6-phosphate. Reaction R01326. No gene is listed for this step.
2) D-Mannose 6-phosphate <=> D-Mannose 1-phosphate (R01818, EC 5.4.2.8). Catalysed by phosphomannomutase: MJO57_06550, MJO57_27170.
3) D-Mannose 1-phosphate => GDP-mannose. GTP + D-Mannose 1-phosphate <=> Diphosphate + GDP-mannose (R00885, EC 2.7.7.13). Catalysed by mannose-1-phosphate guanylyltransferase: MJO57_27165.

[GDP-D-Rha biosynthesis, GDP-Man => GDP-D-Rha (module M01018, partly present)]
1) GDP-mannose => GDP-4-dehydro-6-deoxy-D-mannose. Reaction R00888. No gene is listed for this step.
2) GDP-4-dehydro-6-deoxy-D-mannose => GDP-6-deoxy-D-mannose. GDP-6-deoxy-D-mannose + NAD+ <=> GDP-4-dehydro-6-deoxy-D-mannose + NADH + H+ (R03397, EC 1.1.1.281). Catalysed by GDP-4-dehydro-6-deoxy-D-mannose reductase: MJO57_17180. Alternatively: GDP-6-deoxy-D-mannose + NADP+ <=> GDP-4-dehydro-6-deoxy-D-mannose + NADPH + H+ (R03399, EC 1.1.1.281). Catalysed by GDP-4-dehydro-6-deoxy-D-mannose reductase: MJO57_17180.

[Further reactions]
  UDP-N-acetyl-alpha-D-glucosamine => UDP-2-acetamido-2,6-dideoxy-beta-L-arabino-hexos-4-ulose. UDP-N-acetyl-alpha-D-glucosamine <=> UDP-2-acetamido-2,6-dideoxy-beta-L-arabino-hexos-4-ulose + H2O (R09697, EC 4.2.1.115). Catalysed by UDP-N-acetylglucosamine 4,6-dehydratase: pseB (MJO57_15320).
  Pseudaminic acid => CMP-pseudaminic acid. Pseudaminic acid + CTP <=> CMP-pseudaminic acid + Diphosphate (R09843, EC 2.7.7.81). Catalysed by pseudaminic acid cytidylyltransferase: pseF (MJO57_15330).
  CDP-4-dehydro-6-deoxy-D-glucose => CDP-4-dehydro-3,6-dideoxy-D-glucose. CDP-4-dehydro-3,6-dideoxy-D-glucose + NAD+ + H2O <=> CDP-4-dehydro-6-deoxy-D-glucose + NADH + H+ (R03391, EC 1.17.1.1). Catalysed by CDP-4-dehydro-6-deoxyglucose reductase, E3: MJO57_32190.
  CDP-4-dehydro-6-deoxy-D-glucose => CDP-4-dehydro-3,6-dideoxy-D-glucose. CDP-4-dehydro-3,6-dideoxy-D-glucose + NADP+ + H2O <=> CDP-4-dehydro-6-deoxy-D-glucose + NADPH + H+ (R03392, EC 1.17.1.1). Catalysed by CDP-4-dehydro-6-deoxyglucose reductase, E3: MJO57_32190.
  dTDP-4-dehydro-beta-L-rhamnose => dTDP-L-rhamnose. dTDP-L-rhamnose + NADP+ <=> dTDP-4-dehydro-beta-L-rhamnose + NADPH + H+ (R02777, EC 1.1.1.133). Catalysed by dTDP-4-dehydrorhamnose reductase: MJO57_07060.
  UDP-glucose => UDP-glucuronate. UDP-glucose + H2O + 2 NAD+ <=> UDP-glucuronate + 2 NADH + 2 H+ (R00286, EC 1.1.1.22). Catalysed by UDPglucose 6-dehydrogenase: MJO57_04550, MJO57_24355, MJO57_30680.
  GDP-4-dehydro-6-deoxy-D-mannose => GDP-L-fucose. GDP-L-fucose + NADP+ <=> GDP-4-dehydro-6-deoxy-D-mannose + NADPH + H+ (R05692, EC 1.1.1.271). Catalysed by GDP-L-fucose synthase: MJO57_17195, MJO57_27155.
  UDP-glucose <=> UDP-alpha-D-galactose (R00291, EC 5.1.3.2). Catalysed by UDP-glucose 4-epimerase: galE (MJO57_04225), galE (MJO57_12500), galE (MJO57_27245).
  D-Glucose 1-phosphate => ADP-glucose. ATP + D-Glucose 1-phosphate <=> Diphosphate + ADP-glucose (R00948, EC 2.7.7.27). Catalysed by glucose-1-phosphate adenylyltransferase: glgC (MJO57_10175).
  alpha-D-Glucose 6-phosphate <=> D-Fructose 6-phosphate (R13199, EC 5.3.1.9). Catalysed by glucose-6-phosphate isomerase: pgi (MJO57_06105).
  N-Acetyl-D-glucosamine => N-Acetyl-alpha-D-glucosamine 1-phosphate. N-Acetyl-D-glucosamine + ATP <=> N-Acetyl-alpha-D-glucosamine 1-phosphate + ADP (R08968, EC 2.7.1.162, 2.7.1.-). Catalysed by N-acetylmuramate 1-kinase: MJO57_26480.

[Modules complete in this genome]
  UDP-Glc biosynthesis, Glc => UDP-Glc (M00549)
  UDP-Gal biosynthesis, Gal => UDP-Gal (M00554)
  UDP-GlcNAc biosynthesis, prokaryotes, Fru-6P => UDP-GlcNAc (M00909)
  UDP-MurNAc biosynthesis, Fru-6P => UDP-MurNAc (M00995)
  GDP-DDmanHep biosynthesis, sedoheptulose-7P => GDP-DDmanHep (M01028)
  UDP-MurNAc biosynthesis, anhMurNAc => UDP-MurNAc (M00996)
